One subsystem of Model Exported from COBRA Toolbox (davissineath/oncovirus-hpv), a genome-scale metabolic model of an organism or community that the file does not name: 14 reactions and 17 genes.
The model file names no subsystems; reactions are grouped by the subsystem or pathway that their identifiers have in BiGG, VMH, KEGG or MetaCyc, so a group may be only a fragment of its pathway.

1. RE3258
   vernolic acid + H2O ⇌ 12,13-hydroxyoctadec-9(Z)-enoate  (cytoplasm)
   Genes: HGNC:3402

2. RE3258
   vernolic acid + H2O ⇌ 12,13-hydroxyoctadec-9(Z)-enoate  (endoplasmic reticulum)
   Genes: HGNC:3401

3. RE3260
   12,13-hydroxyoctadec-9(Z)-enoate + UDP-alpha-D-glucuronate(3-) → 12-hydroxy-13-O-D-glucuronoside-octadec-9Z-enoate + H+ + UDP(3-)  (endoplasmic reticulum)
   Genes: HGNC:12530 or HGNC:12531 or HGNC:12535 or HGNC:12536 or HGNC:12537 or HGNC:12538 or HGNC:12539 or HGNC:12541 or HGNC:12544 or HGNC:12545 or HGNC:12546 or HGNC:12547 or HGNC:12553 or HGNC:12554 or HGNC:13479

4. RE3264
   12,13-hydroxyoctadec-9(Z)-enoate + UDP-alpha-D-glucuronate(3-) → 12-O-D-glucuronoside-13-hydroxyoctadec-9Z-enoate + H+ + UDP(3-)  (endoplasmic reticulum)
   Genes: HGNC:12530 or HGNC:12531 or HGNC:12535 or HGNC:12536 or HGNC:12537 or HGNC:12538 or HGNC:12539 or HGNC:12541 or HGNC:12544 or HGNC:12545 or HGNC:12546 or HGNC:12547 or HGNC:12553 or HGNC:12554 or HGNC:13479

5. RE3259, EC 3.3.2.-
   9(10)-EpOME + H2O ⇌ 9,10-hydroxyoctadec-12(Z)-enoate  (cytoplasm)
   Genes: HGNC:3402

6. RE3259, EC 3.3.2.-
   9(10)-EpOME + H2O ⇌ 9,10-hydroxyoctadec-12(Z)-enoate  (endoplasmic reticulum)
   Genes: HGNC:3401

7. RE3261
   9,10-hydroxyoctadec-12(Z)-enoate + UDP-alpha-D-glucuronate(3-) → 9-hydroxy-10-O-D-glucuronoside-12Z-octadecenoate + H+ + UDP(3-)  (endoplasmic reticulum)
   Genes: HGNC:12530 or HGNC:12531 or HGNC:12535 or HGNC:12536 or HGNC:12537 or HGNC:12538 or HGNC:12539 or HGNC:12541 or HGNC:12544 or HGNC:12545 or HGNC:12546 or HGNC:12547 or HGNC:12553 or HGNC:12554 or HGNC:13479

8. RE3265
   9,10-hydroxyoctadec-12(Z)-enoate + UDP-alpha-D-glucuronate(3-) → 10-hydroxy-octadec-12Z-enoate-9-beta-D-glucuronide + H+ + UDP(3-)  (endoplasmic reticulum)
   Genes: HGNC:12530 or HGNC:12531 or HGNC:12535 or HGNC:12536 or HGNC:12537 or HGNC:12538 or HGNC:12539 or HGNC:12541 or HGNC:12544 or HGNC:12545 or HGNC:12546 or HGNC:12547 or HGNC:12553 or HGNC:12554 or HGNC:13479

9. RE3409, EC 1.13.11.45
   linoleate + dioxygen → (11S)-11-hydroperoxylinoleic acid  (cytoplasm)

10. RE3411
   13(S)-HPODE(1-) + H2O ⇌ nonanoate + 4-hydroperoxy-2-nonenal  (cytoplasm)

11. RE2346
   4-hydroperoxy-2-nonenal ⇌ (E)-4-oxonon-2-enal + H2O  (cytoplasm)

12. RE3420
   1-hydroperoxy-8-carboxyoctyl 3,4-epoxynon-(2E)-enyl ether + NAD(1-) ⇌ azelaic acid + (E)-4-oxonon-2-enal + 2 H+ + NADH(2-)  (cytoplasm)

13. RE3417
   1-hydroperoxy-8-carboxyoctyl 3,4-epoxynon-(2E)-enyl ether ⇌ azelaic acid + 3,4-epoxynonanal + H+  (cytoplasm)

14. RE3413
   4-hydroxynon-2-enal ⇌ 3,4-epoxynonanal  (cytoplasm)

Subsystem: LINOLEATE METABOLISM